One subsystem of Gut microbiome atlas model msp_0482, a genome-scale metabolic model of Mitsuokella multacida (metagenomic species pangenome msp_0482): 10 reactions.
The model file names no subsystems; reactions are grouped by the subsystem or pathway that their identifiers have in BiGG, VMH, KEGG or MetaCyc, so a group may be only a fragment of its pathway.

- Tartrate => H2O + Oxaloacetate in the cytosol. (R,R)-Tartrate hydro-lyase (EC 4.2.1.32, 4.2.1.81), no gene assigned.
- 4-Hydroxy-2-oxoglutarate => Pyruvate + Glyoxalate in the cytosol. 4-Hydroxy-2-oxoglutarate glyoxylate-lyase (EC 4.1.3.16, 4.1.1.3, 4.1.2.14), no gene assigned.
- NADPH + Glyoxalate + H+ => NADP + Glycolate in the cytosol. Glycolate:NADP+ oxidoreductase (EC 1.1.1.79, 1.1.1.26), no gene assigned.
- NADH + Glyoxalate + H+ => NAD + Glycolate in the cytosol. Glycolate:NAD+ oxidoreductase (EC 1.1.1.26, 1.1.1.29), no gene assigned.
- NAD + Formate => NADH + CO2 in the cytosol. Formate:NAD+ oxidoreductase (EC 1.2.1.2), no gene assigned.
- NAD + Glycine + Tetrahydrofolate <=> NADH + CO2 + NH3 + 5-10-Methylenetetrahydrofolate in the cytosol. glycine synthase (EC 2.1.2.10), no gene assigned.
- H2O + 2-Phosphoglycolate => Phosphate + H+ + Glycolate in the cytosol. 2-Phosphoglycolate phosphohydrolase (EC 3.1.3.18), no gene assigned.
- Hydroxypyruvate <=> Tartronate semialdehyde in the cytosol. Hydroxypyruvate ketol-isomerase (EC 5.3.1.22), no gene assigned.
- NAD + 1,2-Ethanediol <=> NADH + H+ + Glycolaldehyde in the cytosol. Glycol:NAD+ oxidoreductase (EC 1.1.1.77), no gene assigned.
- (R)-3-Hydroxybutanoyl-CoA <=> H2O + Crotonyl-CoA in the cytosol. (3R)-3-Hydroxybutanoyl-CoA hydro-lyase (EC 4.2.1.55), no gene assigned.

Subsystem: Glyoxylate and dicarboxylate metabolism